One subsystem of Lactobacillus salivarius strain 778_LSAL (Tjmoutinho/Lactobacillus), a genome-scale metabolic model of Ligilactobacillus salivarius: 12 reactions and 14 genes.
The model file names no subsystems; reactions are grouped by the subsystem or pathway that their identifiers have in BiGG, VMH, KEGG or MetaCyc, so a group may be only a fragment of its pathway.

- H2O + NADP + 4-Oxobutanoate => NADPH + Succinate + 2 H+ in the cytosol. Succinate-semialdehyde:NADP+ oxidoreductase (EC 1.2.1.16, 1.2.1.79), encoded by 1624_._28_._peg_._1232.
- H2O + N-Acetyl-L-aspartate <=> Acetate + L-Aspartate in the cytosol. N-Acetyl-L-aspartate amidohydrolase (EC 3.5.1.15), encoded by 1624_._28_._peg_._710.
- ATP + NH3 + L-Aspartate => PPi + AMP + 2 H+ + L-Asparagine in the cytosol. L-Aspartate:ammonia ligase (AMP-forming) (EC 6.3.1.1, 6.3.5.4), encoded by 1624_._28_._peg_._475.
- H2O + L-Asparagine => NH3 + L-Aspartate in the cytosol. L-Asparagine amidohydrolase (EC 3.5.1.1, 3.5.1.38), encoded by 1624_._28_._peg_._1253 or 1624_._28_._peg_._1361.
- 2-Oxoglutarate + L-Aspartate <=> L-Glutamate + Oxaloacetate in the cytosol. L-Aspartate:2-oxoglutarate aminotransferase (EC 2.6.1.1), encoded by 1624_._28_._peg_._172 or 1624_._28_._peg_._699 or 1624_._28_._peg_._851.
- ATP + NH3 + L-Glutamate => ADP + Phosphate + L-Glutamine + H+ in the cytosol. L-Glutamate:ammonia ligase (ADP-forming) (EC 6.3.1.2), encoded by 1624_._28_._peg_._1652.
- H2O + NADP + L-Glutamate <=> NADPH + NH3 + 2-Oxoglutarate + H+ in the cytosol. L-Glutamate:NADP+ oxidoreductase (deaminating) (EC 1.4.1.3, 1.4.1.4), encoded by 1624_._28_._peg_._1231.
- ATP + L-Aspartate + Citrulline <=> PPi + AMP + 2 H+ + L-Argininosuccinate in the cytosol. L-Citrulline:L-aspartate ligase (AMP-forming) (EC 6.3.4.5), encoded by 1624_._28_._peg_._1486.
- L-Argininosuccinate <=> L-Arginine + Fumarate in the cytosol. 2-(Nomega-L-arginino)succinate arginine-lyase (fumarate-forming) (EC 4.3.2.1), encoded by 1624_._28_._peg_._1487.
- H2O + NAD + 4-Oxobutanoate => NADH + Succinate + 2 H+ in the cytosol. Succinate-semialdehyde:NAD+ oxidoreductase (EC 1.2.1.16, 1.2.1.24), encoded by 1624_._28_._peg_._1232.
- H2O + 2 ATP + CO2 + NH3 <=> 2 ADP + Phosphate + 3 H+ + Carbamoylphosphate in the cytosol. Carbon-dioxide:ammonia ligase (ADP-forming,carbamate-phosphorylating) (EC 6.3.4.16, 6.3.4.16-), encoded by 1624_._28_._peg_._1430.
- H2O + NAD + L-Alanine <=> NADH + NH3 + Pyruvate + H+ in the cytosol. L-Alanine:NAD+ oxidoreductase (deaminating) (EC 1.4.1.1), encoded by 1624_._28_._peg_._1525.

Genes: 1624_._28_._peg_._1232, 1624_._28_._peg_._1487, 1624_._28_._peg_._710, 1624_._28_._peg_._475, 1624_._28_._peg_._1652, 1624_._28_._peg_._1430, 1624_._28_._peg_._1231, 1624_._28_._peg_._1525, 1624_._28_._peg_._172, 1624_._28_._peg_._699, 1624_._28_._peg_._851, 1624_._28_._peg_._1486, 1624_._28_._peg_._1253, 1624_._28_._peg_._1361

Subsystem: Alanine, aspartate and glutamate metabolism